Exchange/demand reactions in Homo sapiens (part 3 of 5)
Subsystem of ecModel (SysBioChalmers/EnzymeConstrained_humanModels), a genome-scale metabolic model of Homo sapiens. It holds 1303 reactions and 6 genes.

587. (reversible) (HMR_9220_REV)
   cGMP [boundary] => cGMP [extracellular]

588. HMR_9230
   5alpha-dihydrotestosterone-glucuronide [extracellular] => 5alpha-dihydrotestosterone-glucuronide [boundary]

589. (reversible) (HMR_9230_REV)
   5alpha-dihydrotestosterone-glucuronide [boundary] => 5alpha-dihydrotestosterone-glucuronide [extracellular]

590. HMR_9232
   pentaglutamyl-folate(DHF) [extracellular] => pentaglutamyl-folate(DHF) [boundary]

591. (reversible) (HMR_9232_REV)
   pentaglutamyl-folate(DHF) [boundary] => pentaglutamyl-folate(DHF) [extracellular]

592. HMR_9234
   5-methyl-THF [extracellular] => 5-methyl-THF [boundary]

593. (reversible) (HMR_9234_REV)
   5-methyl-THF [boundary] => 5-methyl-THF [extracellular]

594. HMR_9235
   pentaglutamyl-folate(THF) [extracellular] => pentaglutamyl-folate(THF) [boundary]

595. (reversible) (HMR_9235_REV)
   pentaglutamyl-folate(THF) [boundary] => pentaglutamyl-folate(THF) [extracellular]

596. HMR_9236
   hexaglutamyl-folate(DHF) [extracellular] => hexaglutamyl-folate(DHF) [boundary]

597. (reversible) (HMR_9236_REV)
   hexaglutamyl-folate(DHF) [boundary] => hexaglutamyl-folate(DHF) [extracellular]

598. HMR_9238
   hexaglutamyl-folate(THF) [extracellular] => hexaglutamyl-folate(THF) [boundary]

599. (reversible) (HMR_9238_REV)
   hexaglutamyl-folate(THF) [boundary] => hexaglutamyl-folate(THF) [extracellular]

600. HMR_9239
   heptaglutamyl-folate(DHF) [extracellular] => heptaglutamyl-folate(DHF) [boundary]

601. (reversible) (HMR_9239_REV)
   heptaglutamyl-folate(DHF) [boundary] => heptaglutamyl-folate(DHF) [extracellular]

602. HMR_9240
   heptaglutamyl-folate(THF) [extracellular] => heptaglutamyl-folate(THF) [boundary]

603. (reversible) (HMR_9240_REV)
   heptaglutamyl-folate(THF) [boundary] => heptaglutamyl-folate(THF) [extracellular]

604. HMR_9243
   acetone [extracellular] => acetone [boundary]

605. (reversible) (HMR_9243_REV)
   acetone [boundary] => acetone [extracellular]

606. HMR_9253
   adenine [extracellular] => adenine [boundary]

607. (reversible) (HMR_9253_REV)
   adenine [boundary] => adenine [extracellular]

608. HMR_9254
   adenosine [extracellular] => adenosine [boundary]

609. (reversible) (HMR_9254_REV)
   adenosine [boundary] => adenosine [extracellular]

610. HMR_9257
   etiocholan-3alpha-ol-17-one 3-glucuronide [extracellular] => etiocholan-3alpha-ol-17-one 3-glucuronide [boundary]

611. (reversible) (HMR_9257_REV)
   etiocholan-3alpha-ol-17-one 3-glucuronide [boundary] => etiocholan-3alpha-ol-17-one 3-glucuronide [extracellular]

612. HMR_9258
   1-alkyl-2-lysoglycerol-3-phosphocholine [extracellular] => 1-alkyl-2-lysoglycerol-3-phosphocholine [boundary]

613. (reversible) (HMR_9258_REV)
   1-alkyl-2-lysoglycerol-3-phosphocholine [boundary] => 1-alkyl-2-lysoglycerol-3-phosphocholine [extracellular]

614. HMR_9260
   beta-alanine [extracellular] => beta-alanine [boundary]

615. (reversible) (HMR_9260_REV)
   beta-alanine [boundary] => beta-alanine [extracellular]

616. HMR_9264
   androsterone-glucuronide [extracellular] => androsterone-glucuronide [boundary]

617. (reversible) (HMR_9264_REV)
   androsterone-glucuronide [boundary] => androsterone-glucuronide [extracellular]

618. HMR_9268
   20alpha-hydroxy-4-pregnen-3-one [extracellular] => 20alpha-hydroxy-4-pregnen-3-one [boundary]

619. (reversible) (HMR_9268_REV)
   20alpha-hydroxy-4-pregnen-3-one [boundary] => 20alpha-hydroxy-4-pregnen-3-one [extracellular]

620. HMR_9269
   aquacob(III)alamin [extracellular] => aquacob(III)alamin [boundary]

621. (reversible) (HMR_9269_REV)
   aquacob(III)alamin [boundary] => aquacob(III)alamin [extracellular]

622. HMR_9270
   L-arabinose [extracellular] => L-arabinose [boundary]

623. (reversible) (HMR_9270_REV)
   L-arabinose [boundary] => L-arabinose [extracellular]

624. HMR_9271
   bilirubin-bisglucuronoside [extracellular] => bilirubin-bisglucuronoside [boundary]

625. (reversible) (HMR_9271_REV)
   bilirubin-bisglucuronoside [boundary] => bilirubin-bisglucuronoside [extracellular]

626. HMR_9272
   bilirubin-monoglucuronoside [extracellular] => bilirubin-monoglucuronoside [boundary]

627. (reversible) (HMR_9272_REV)
   bilirubin-monoglucuronoside [boundary] => bilirubin-monoglucuronoside [extracellular]

628. HMR_9275
   cAMP [extracellular] => cAMP [boundary]

629. (reversible) (HMR_9275_REV)
   cAMP [boundary] => cAMP [extracellular]

630. HMR_9279
   cys-gly [extracellular] => cys-gly [boundary]

631. (reversible) (HMR_9279_REV)
   cys-gly [boundary] => cys-gly [extracellular]

632. HMR_9285
   cholesterol [extracellular] => cholesterol [boundary]

633. (reversible) (HMR_9285_REV)
   cholesterol [boundary] => cholesterol [extracellular]

634. HMR_9286
   citrate [extracellular] => citrate [boundary]

635. (reversible) (HMR_9286_REV)
   citrate [boundary] => citrate [extracellular]

636. HMR_9292
   L-carnitine [extracellular] => L-carnitine [boundary]

637. (reversible) (HMR_9292_REV)
   L-carnitine [boundary] => L-carnitine [extracellular]

638. HMR_9293
   cortisol [extracellular] => cortisol [boundary]

639. (reversible) (HMR_9293_REV)
   cortisol [boundary] => cortisol [extracellular]

640. HMR_9295
   cytidine [extracellular] => cytidine [boundary]

641. (reversible) (HMR_9295_REV)
   cytidine [boundary] => cytidine [extracellular]

642. HMR_9296
   deoxycytidine [extracellular] => deoxycytidine [boundary]

643. (reversible) (HMR_9296_REV)
   deoxycytidine [boundary] => deoxycytidine [extracellular]

644. HMR_9297
   deoxyadenosine [extracellular] => deoxyadenosine [boundary]

645. (reversible) (HMR_9297_REV)
   deoxyadenosine [boundary] => deoxyadenosine [extracellular]

646. HMR_9300
   deoxyguanosine [extracellular] => deoxyguanosine [boundary]

647. (reversible) (HMR_9300_REV)
   deoxyguanosine [boundary] => deoxyguanosine [extracellular]

648. HMR_9301
   dehydroascorbic acid [extracellular] => dehydroascorbic acid [boundary]

649. (reversible) (HMR_9301_REV)
   dehydroascorbic acid [boundary] => dehydroascorbic acid [extracellular]

650. HMR_9302
   dehydroepiandrosterone sulfate [extracellular] => dehydroepiandrosterone sulfate [boundary]

651. (reversible) (HMR_9302_REV)
   dehydroepiandrosterone sulfate [boundary] => dehydroepiandrosterone sulfate [extracellular]

652. HMR_9303
   dihydrofolate [extracellular] => dihydrofolate [boundary]

653. (reversible) (HMR_9303_REV)
   dihydrofolate [boundary] => dihydrofolate [extracellular]

654. HMR_9304
   digalactosylceramidesulfate [extracellular] => digalactosylceramidesulfate [boundary]

655. (reversible) (HMR_9304_REV)
   digalactosylceramidesulfate [boundary] => digalactosylceramidesulfate [extracellular]

656. HMR_9305
   deoxyinosine [extracellular] => deoxyinosine [boundary]

657. (reversible) (HMR_9305_REV)
   deoxyinosine [boundary] => deoxyinosine [extracellular]

658. HMR_9310
   deoxyuridine [extracellular] => deoxyuridine [boundary]

659. (reversible) (HMR_9310_REV)
   deoxyuridine [boundary] => deoxyuridine [extracellular]

660. HMR_9315
   16-glucuronide-estriol [extracellular] => 16-glucuronide-estriol [boundary]

661. (reversible) (HMR_9315_REV)
   16-glucuronide-estriol [boundary] => 16-glucuronide-estriol [extracellular]

662. HMR_9317
   estrone 3-sulfate [extracellular] => estrone 3-sulfate [boundary]

663. (reversible) (HMR_9317_REV)
   estrone 3-sulfate [boundary] => estrone 3-sulfate [extracellular]

664. HMR_9330
   6-deoxy-L-galactose [extracellular] => 6-deoxy-L-galactose [boundary]

665. (reversible) (HMR_9330_REV)
   6-deoxy-L-galactose [boundary] => 6-deoxy-L-galactose [extracellular]

666. HMR_9336
   globoside [extracellular] => globoside [boundary]

667. (reversible) (HMR_9336_REV)
   globoside [boundary] => globoside [extracellular]

668. HMR_9338
   (5-L-glutamyl)-L-amino acid [extracellular] => (5-L-glutamyl)-L-amino acid [boundary]

669. (reversible) (HMR_9338_REV)
   (5-L-glutamyl)-L-amino acid [boundary] => (5-L-glutamyl)-L-amino acid [extracellular]

670. HMR_9343
   GMP [extracellular] => GMP [boundary]

671. (reversible) (HMR_9343_REV)
   GMP [boundary] => GMP [extracellular]

672. HMR_9346
   GQ1b [extracellular] => GQ1b [boundary]

673. (reversible) (HMR_9346_REV)
   GQ1b [boundary] => GQ1b [extracellular]

674. HMR_9348
   guanosine [extracellular] => guanosine [boundary]

675. (reversible) (HMR_9348_REV)
   guanosine [boundary] => guanosine [extracellular]

676. HMR_9350
   GSSG [extracellular] => GSSG [boundary]

677. (reversible) (HMR_9350_REV)
   GSSG [boundary] => GSSG [extracellular]

678. HMR_9351
   GSH [extracellular] => GSH [boundary]

679. (reversible) (HMR_9351_REV)
   GSH [boundary] => GSH [extracellular]

680. HMR_9359
   IDP [extracellular] => IDP [boundary]

681. (reversible) (HMR_9359_REV)
   IDP [boundary] => IDP [extracellular]

682. HMR_9360
   IMP [extracellular] => IMP [boundary]

683. (reversible) (HMR_9360_REV)
   IMP [boundary] => IMP [extracellular]

684. HMR_9361
   inositol [extracellular] => inositol [boundary]

685. (reversible) (HMR_9361_REV)
   inositol [boundary] => inositol [extracellular]

686. HMR_9362
   inosine [extracellular] => inosine [boundary]

687. (reversible) (HMR_9362_REV)
   inosine [boundary] => inosine [extracellular]

688. HMR_9366
   leukotriene C4 [extracellular] => leukotriene C4 [boundary]

689. (reversible) (HMR_9366_REV)
   leukotriene C4 [boundary] => leukotriene C4 [extracellular]

690. HMR_9367
   LTD4 [extracellular] => LTD4 [boundary]

691. (reversible) (HMR_9367_REV)
   LTD4 [boundary] => LTD4 [extracellular]

692. HMR_9370
   maltose [extracellular] => maltose [boundary]

693. (reversible) (HMR_9370_REV)
   maltose [boundary] => maltose [extracellular]

694. HMR_9371
   maltotriose [extracellular] => maltotriose [boundary]

695. (reversible) (HMR_9371_REV)
   maltotriose [boundary] => maltotriose [extracellular]

696. HMR_9372
   methanol [extracellular] => methanol [boundary]

697. (reversible) (HMR_9372_REV)
   methanol [boundary] => methanol [extracellular]

698. HMR_9383
   O2- [extracellular] => O2- [boundary]

699. (reversible) (HMR_9383_REV)
   O2- [boundary] => O2- [extracellular]

700. HMR_9386
   hydroxide [extracellular] => hydroxide [boundary]

701. (reversible) (HMR_9386_REV)
   hydroxide [boundary] => hydroxide [extracellular]

702. HMR_9393
   progesterone [extracellular] => progesterone [boundary]

703. (reversible) (HMR_9393_REV)
   progesterone [boundary] => progesterone [extracellular]

704. HMR_9394
   D-proline [extracellular] => D-proline [boundary]

705. (reversible) (HMR_9394_REV)
   D-proline [boundary] => D-proline [extracellular]

706. HMR_9396
   prostaglandin E1 [extracellular] => prostaglandin E1 [boundary]

707. (reversible) (HMR_9396_REV)
   prostaglandin E1 [boundary] => prostaglandin E1 [extracellular]

708. HMR_9397
   prostaglandin E2 [extracellular] => prostaglandin E2 [boundary]

709. (reversible) (HMR_9397_REV)
   prostaglandin E2 [boundary] => prostaglandin E2 [extracellular]

710. HMR_9398
   prostaglandin F2alpha [extracellular] => prostaglandin F2alpha [boundary]

711. (reversible) (HMR_9398_REV)
   prostaglandin F2alpha [boundary] => prostaglandin F2alpha [extracellular]

712. HMR_9404
   retinoate [extracellular] => retinoate [boundary]

713. (reversible) (HMR_9404_REV)
   retinoate [boundary] => retinoate [extracellular]

714. HMR_9411
   sphingosine-1-phosphate [extracellular] => sphingosine-1-phosphate [boundary]

715. (reversible) (HMR_9411_REV)
   sphingosine-1-phosphate [boundary] => sphingosine-1-phosphate [extracellular]

716. HMR_9416
   sucrose [extracellular] => sucrose [boundary]

717. (reversible) (HMR_9416_REV)
   sucrose [boundary] => sucrose [extracellular]

718. HMR_9417
   D-tagatose [extracellular] => D-tagatose [boundary]

719. (reversible) (HMR_9417_REV)
   D-tagatose [boundary] => D-tagatose [extracellular]

720. HMR_9423
   thymidine [extracellular] => thymidine [boundary]

721. (reversible) (HMR_9423_REV)
   thymidine [boundary] => thymidine [extracellular]

722. HMR_9424
   thyroxine [extracellular] => thyroxine [boundary]

723. (reversible) (HMR_9424_REV)
   thyroxine [boundary] => thyroxine [extracellular]

724. HMR_9426
   trehalose [extracellular] => trehalose [boundary]

725. (reversible) (HMR_9426_REV)
   trehalose [boundary] => trehalose [extracellular]

726. HMR_9427
   triiodothyronine [extracellular] => triiodothyronine [boundary]

727. (reversible) (HMR_9427_REV)
   triiodothyronine [boundary] => triiodothyronine [extracellular]

728. HMR_9430
   testosterone glucuronide [extracellular] => testosterone glucuronide [boundary]

729. (reversible) (HMR_9430_REV)
   testosterone glucuronide [boundary] => testosterone glucuronide [extracellular]

730. HMR_9436
   UMP [extracellular] => UMP [boundary]

731. (reversible) (HMR_9436_REV)
   UMP [boundary] => UMP [extracellular]

732. HMR_9438
   urea [extracellular] => urea [boundary]

733. (reversible) (HMR_9438_REV)
   urea [boundary] => urea [extracellular]

734. HMR_9439
   uridine [extracellular] => uridine [boundary]

735. (reversible) (HMR_9439_REV)
   uridine [boundary] => uridine [extracellular]

736. HMR_9440
   UTP [extracellular] => UTP [boundary]

737. (reversible) (HMR_9440_REV)
   UTP [boundary] => UTP [extracellular]

738. HMR_9445
   16-hydroxyhexadecanoic acid [extracellular] => 16-hydroxyhexadecanoic acid [boundary]

739. (reversible) (HMR_9445_REV)
   16-hydroxyhexadecanoic acid [boundary] => 16-hydroxyhexadecanoic acid [extracellular]

740. HMR_9447
   galactosylglycerol [extracellular] => galactosylglycerol [boundary]

741. (reversible) (HMR_9447_REV)
   galactosylglycerol [boundary] => galactosylglycerol [extracellular]

742. HMR_9448
   maltodecaose [extracellular] => maltodecaose [boundary]

743. (reversible) (HMR_9448_REV)
   maltodecaose [boundary] => maltodecaose [extracellular]

744. HMR_9450
   XTP [extracellular] => XTP [boundary]

745. (reversible) (HMR_9450_REV)
   XTP [boundary] => XTP [extracellular]

746. HMR_9453
   etiocholanolone [extracellular] => etiocholanolone [boundary]

747. (reversible) (HMR_9453_REV)
   etiocholanolone [boundary] => etiocholanolone [extracellular]

748. HMR_9456
   ADP-glucose [extracellular] => ADP-glucose [boundary]

749. (reversible) (HMR_9456_REV)
   ADP-glucose [boundary] => ADP-glucose [extracellular]

750. HMR_9457
   ADP-mannose [extracellular] => ADP-mannose [boundary]

751. (reversible) (HMR_9457_REV)
   ADP-mannose [boundary] => ADP-mannose [extracellular]

752. HMR_9458
   D-ribulose [extracellular] => D-ribulose [boundary]

753. (reversible) (HMR_9458_REV)
   D-ribulose [boundary] => D-ribulose [extracellular]

754. HMR_9682
   4-nitrophenyl-phosphate [extracellular] => 4-nitrophenyl-phosphate [boundary]

755. (reversible) (HMR_9682_REV)
   4-nitrophenyl-phosphate [boundary] => 4-nitrophenyl-phosphate [extracellular]

756. HMR_9683
   5-L-gamma-glutamyl [extracellular] => 5-L-gamma-glutamyl [boundary]

757. (reversible) (HMR_9683_REV)
   5-L-gamma-glutamyl [boundary] => 5-L-gamma-glutamyl [extracellular]

758. HMR_9685
   D-glucitol [extracellular] => D-glucitol [boundary]

759. (reversible) (HMR_9685_REV)
   D-glucitol [boundary] => D-glucitol [extracellular]

760. HMR_9692
   spermine dialdehyde [extracellular] => spermine dialdehyde [boundary]

761. (reversible) (HMR_9692_REV)
   spermine dialdehyde [boundary] => spermine dialdehyde [extracellular]

762. HMR_9702
   coproporphyrin III [extracellular] => coproporphyrin III [boundary]

763. (reversible) (HMR_9702_REV)
   coproporphyrin III [boundary] => coproporphyrin III [extracellular]

764. HMR_9736
   cholesterol-ester pool [lysosome] => cholesterol-ester pool [boundary]

765. (reversible) (HMR_9736_REV)
   cholesterol-ester pool [boundary] => cholesterol-ester pool [lysosome]

766. Exchange of Cholesterol Ester (from FullR2)  (reversible) (EX_xolest2_hs[e]_REV)
   cholesterol-ester pool [boundary] => cholesterol-ester pool [extracellular]

767. Exchange of Cholesterol Ester (from FullR2) (EX_xolest2_hs[e])
   cholesterol-ester pool [extracellular] => cholesterol-ester pool [boundary]

768. Exchange of Adrenic Acid (EX_adrn[e])
   adrenic acid [extracellular] => adrenic acid [boundary]

769. Exchange of Adrenic Acid  (reversible) (EX_adrn[e]_REV)
   adrenic acid [boundary] => adrenic acid [extracellular]

770. Exchange of Arachidate (EX_arach[e])
   eicosanoate [extracellular] => eicosanoate [boundary]

771. Exchange of Arachidate (reversible) (EX_arach[e]_REV)
   eicosanoate [boundary] => eicosanoate [extracellular]

772. Exchange of Nc20:4 (EX_arachd[e])
   arachidonate [extracellular] => arachidonate [boundary]

773. Exchange of Nc20:4  (reversible) (EX_arachd[e]_REV)
   arachidonate [boundary] => arachidonate [extracellular]

774. Exchange of Clupanodonic Acid (Docosapentaenoic (N-3)) (EX_clpnd[e])
   DPA [extracellular] => DPA [boundary]

775. Exchange of Clupanodonic Acid (Docosapentaenoic (N-3))  (reversible) (EX_clpnd[e]_REV)
   DPA [boundary] => DPA [extracellular]

776. Exchange of Diglyceride (EX_dag_hs[e])
   1,2-diacylglycerol-LD-TAG pool [extracellular] => 1,2-diacylglycerol-LD-TAG pool [boundary]

777. Exchange of Diglyceride (reversible) (EX_dag_hs[e]_REV)
   1,2-diacylglycerol-LD-TAG pool [boundary] => 1,2-diacylglycerol-LD-TAG pool [extracellular]

778. Exchange of Docosa-4, 7, 10, 13, 16-Pentaenoic Acid (N-6) (EX_dcsptn1[e])
   (4Z,7Z,10Z,13Z,16Z)-DPA [extracellular] => (4Z,7Z,10Z,13Z,16Z)-DPA [boundary]

779. Exchange of Docosa-4, 7, 10, 13, 16-Pentaenoic Acid (N-6)  (reversible) (EX_dcsptn1[e]_REV)
   (4Z,7Z,10Z,13Z,16Z)-DPA [boundary] => (4Z,7Z,10Z,13Z,16Z)-DPA [extracellular]

780. Exchange of Dihomo-Gamma-Linolenic Acid (N-6) (EX_dlnlcg[e])
   dihomo-gamma-linolenate [extracellular] => dihomo-gamma-linolenate [boundary]

781. Exchange of Dihomo-Gamma-Linolenic Acid (N-6)  (reversible) (EX_dlnlcg[e]_REV)
   dihomo-gamma-linolenate [boundary] => dihomo-gamma-linolenate [extracellular]

782. Exchange of Eicosatetranoic Acid (EX_eicostet[e])
   omega-3-arachidonic acid [extracellular] => omega-3-arachidonic acid [boundary]

783. Exchange of Eicosatetranoic Acid  (reversible) (EX_eicostet[e]_REV)
   omega-3-arachidonic acid [boundary] => omega-3-arachidonic acid [extracellular]

784. Exchange of Elaidic Acid (EX_elaid[e])
   elaidate [extracellular] => elaidate [boundary]

785. Exchange of Elaidic Acid  (reversible) (EX_elaid[e]_REV)
   elaidate [boundary] => elaidate [extracellular]

786. Exchange of Glycogen, Structure 4 (Glycogenin-1, 6-{2[1, 4-Glc], [1, 4-Glc]}) (EX_glygn4[e])
   Glycogen, Structure 4 (Glycogenin-1,6-{2[1,4-Glc], [1,4-Glc]}) [extracellular] => Glycogen, Structure 4 (Glycogenin-1,6-{2[1,4-Glc], [1,4-Glc]}) [boundary]

787. Exchange of Glycogen, Structure 4 (Glycogenin-1, 6-{2[1, 4-Glc], [1, 4-Glc]}) (reversible) (EX_glygn4[e]_REV)
   Glycogen, Structure 4 (Glycogenin-1,6-{2[1,4-Glc], [1,4-Glc]}) [boundary] => Glycogen, Structure 4 (Glycogenin-1,6-{2[1,4-Glc], [1,4-Glc]}) [extracellular]

788. Exchange of Hexadecenoate (N-C16:1) (EX_hdcea[e])
   palmitolate [extracellular] => palmitolate [boundary]

789. Exchange of Hexadecenoate (N-C16:1) (reversible) (EX_hdcea[e]_REV)
   palmitolate [boundary] => palmitolate [extracellular]

790. Exchange of Hexacosanoate (N-C26:0) (EX_hexc[e])
   cerotic acid [extracellular] => cerotic acid [boundary]

791. Exchange of Hexacosanoate (N-C26:0)  (reversible) (EX_hexc[e]_REV)
   cerotic acid [boundary] => cerotic acid [extracellular]

792. Exchange of Heptadecanoate (EX_hpdca[e])
   margaric acid [extracellular] => margaric acid [boundary]

793. Exchange of Heptadecanoate  (reversible) (EX_hpdca[e]_REV)
   margaric acid [boundary] => margaric acid [extracellular]

794. Exchange of Lignoceric Acid (EX_lgnc[e])
   lignocerate [extracellular] => lignocerate [boundary]

795. Exchange of Lignoceric Acid  (reversible) (EX_lgnc[e]_REV)
   lignocerate [boundary] => lignocerate [extracellular]

796. Exchange of Linoelaidic Acid (EX_lneldc[e])
   (6Z,9Z)-octadecadienoic acid [extracellular] => (6Z,9Z)-octadecadienoic acid [boundary]

797. Exchange of Linoelaidic Acid  (reversible) (EX_lneldc[e]_REV)
   (6Z,9Z)-octadecadienoic acid [boundary] => (6Z,9Z)-octadecadienoic acid [extracellular]

798. Exchange of Gamma-Linolenic Acid (EX_lnlncg[e])
   gamma-linolenate [extracellular] => gamma-linolenate [boundary]

799. Exchange of Gamma-Linolenic Acid  (reversible) (EX_lnlncg[e]_REV)
   gamma-linolenate [boundary] => gamma-linolenate [extracellular]

800. Exchange of Lysophosphatidylcholine (EX_lpchol_hs[e])
   2-lysolecithin pool [extracellular] => 2-lysolecithin pool [boundary]

801. Exchange of Lysophosphatidylcholine (reversible) (EX_lpchol_hs[e]_REV)
   2-lysolecithin pool [boundary] => 2-lysolecithin pool [extracellular]

802. Exchange of Nervonic Acid (EX_nrvnc[e])
   nervonic acid [extracellular] => nervonic acid [boundary]

803. Exchange of Nervonic Acid  (reversible) (EX_nrvnc[e]_REV)
   nervonic acid [boundary] => nervonic acid [extracellular]

804. Exchange of Octadecanoate (N-C18:0) (EX_ocdca[e])
   stearate [extracellular] => stearate [boundary]

805. Exchange of Octadecanoate (N-C18:0) (reversible) (EX_ocdca[e]_REV)
   stearate [boundary] => stearate [extracellular]

806. Exchange of Octadecenoate (N-C18:1) (EX_ocdcea[e])
   oleate [extracellular] => oleate [boundary]

807. Exchange of Octadecenoate (N-C18:1)  (reversible) (EX_ocdcea[e]_REV)
   oleate [boundary] => oleate [extracellular]

808. Exchange of Phosphatidylglycerol (Homo Sapiens) (EX_pglyc_hs[e])
   PG-CL pool [extracellular] => PG-CL pool [boundary]

809. Exchange of Phosphatidylglycerol (Homo Sapiens)  (reversible) (EX_pglyc_hs[e]_REV)
   PG-CL pool [boundary] => PG-CL pool [extracellular]

810. Exchange of Phosphatidylserine (Homo Sapiens) (EX_ps_hs[e])
   PS-LD pool [extracellular] => PS-LD pool [boundary]

811. Exchange of Phosphatidylserine (Homo Sapiens)  (reversible) (EX_ps_hs[e]_REV)
   PS-LD pool [boundary] => PS-LD pool [extracellular]

812. Exchange of Pentadecanoate (EX_ptdca[e])
   pentadecylic acid [extracellular] => pentadecylic acid [boundary]

813. Exchange of Pentadecanoate  (reversible) (EX_ptdca[e]_REV)
   pentadecylic acid [boundary] => pentadecylic acid [extracellular]

814. Exchange of R Total (EX_Rtotal[e])
   R Total [extracellular] => R Total [boundary]

815. Exchange of R Total  (reversible) (EX_Rtotal[e]_REV)
   R Total [boundary] => R Total [extracellular]

816. Exchange of R Total 2 Position (EX_Rtotal2[e])
   R Total 2 Position [extracellular] => R Total 2 Position [boundary]

817. Exchange of R Total 2 Position  (reversible) (EX_Rtotal2[e]_REV)
   R Total 2 Position [boundary] => R Total 2 Position [extracellular]

818. Exchange of R Total 3 Position (EX_Rtotal3[e])
   R Total 3 Position [extracellular] => R Total 3 Position [boundary]

819. Exchange of R Total 3 Position  (reversible) (EX_Rtotal3[e]_REV)
   R Total 3 Position [boundary] => R Total 3 Position [extracellular]

820. Exchange of Stearidonic Acid (EX_strdnc[e])
   stearidonic acid [extracellular] => stearidonic acid [boundary]

821. Exchange of Stearidonic Acid  (reversible) (EX_strdnc[e]_REV)
   stearidonic acid [boundary] => stearidonic acid [extracellular]

822. Exchange of Triacylglycerol (Homo Sapiens) (EX_tag_hs[e])
   TAG-VLDL pool [extracellular] => TAG-VLDL pool [boundary]

823. Exchange of Triacylglycerol (Homo Sapiens)  (reversible) (EX_tag_hs[e]_REV)
   TAG-VLDL pool [boundary] => TAG-VLDL pool [extracellular]

824. Exchange of Tetracosahexaenoic Acid, N-3 (EX_tethex3[e])
   (6Z,9Z,12Z,15Z,18Z,21Z)-THA [extracellular] => (6Z,9Z,12Z,15Z,18Z,21Z)-THA [boundary]

825. Exchange of Tetracosahexaenoic Acid, N-3  (reversible) (EX_tethex3[e]_REV)
   (6Z,9Z,12Z,15Z,18Z,21Z)-THA [boundary] => (6Z,9Z,12Z,15Z,18Z,21Z)-THA [extracellular]

826. Exchange of Tetracosapentaenoic Acid, N-3 (EX_tetpent3[e])
   (9Z,12Z,15Z,18Z,21Z)-TPA [extracellular] => (9Z,12Z,15Z,18Z,21Z)-TPA [boundary]

827. Exchange of Tetracosapentaenoic Acid, N-3  (reversible) (EX_tetpent3[e]_REV)
   (9Z,12Z,15Z,18Z,21Z)-TPA [boundary] => (9Z,12Z,15Z,18Z,21Z)-TPA [extracellular]

828. Exchange of Tetracosapentaenoic Acid, N-6 (EX_tetpent6[e])
   (6Z,9Z,12Z,15Z,18Z)-TPA [extracellular] => (6Z,9Z,12Z,15Z,18Z)-TPA [boundary]

829. Exchange of Tetracosapentaenoic Acid, N-6  (reversible) (EX_tetpent6[e]_REV)
   (6Z,9Z,12Z,15Z,18Z)-TPA [boundary] => (6Z,9Z,12Z,15Z,18Z)-TPA [extracellular]

830. Exchange of Tetracosatetraenoic Acid N-6 (EX_tettet6[e])
   (9Z,12Z,15Z,18Z)-TTA [extracellular] => (9Z,12Z,15Z,18Z)-TTA [boundary]

831. Exchange of Tetracosatetraenoic Acid N-6  (reversible) (EX_tettet6[e]_REV)
   (9Z,12Z,15Z,18Z)-TTA [boundary] => (9Z,12Z,15Z,18Z)-TTA [extracellular]

832. Exchange of Tetradecanoate (N-C14:0) (EX_ttdca[e])
   myristic acid [extracellular] => myristic acid [boundary]

833. Exchange of Tetradecanoate (N-C14:0) (reversible) (EX_ttdca[e]_REV)
   myristic acid [boundary] => myristic acid [extracellular]

834. Exchange of Vaccenic Acid (EX_vacc[e])
   cis-vaccenic acid [extracellular] => cis-vaccenic acid [boundary]

835. Exchange of Vaccenic Acid  (reversible) (EX_vacc[e]_REV)
   cis-vaccenic acid [boundary] => cis-vaccenic acid [extracellular]

836. Exchange of 7-Alpha, 24(S)-Dihydroxycholesterol (EX_xoltri24[e])
   cholest-5-ene-3beta,7alpha,24(S)-triol [extracellular] => cholest-5-ene-3beta,7alpha,24(S)-triol [boundary]

837. Exchange of 7-Alpha, 24(S)-Dihydroxycholesterol  (reversible) (EX_xoltri24[e]_REV)
   cholest-5-ene-3beta,7alpha,24(S)-triol [boundary] => cholest-5-ene-3beta,7alpha,24(S)-triol [extracellular]

838. Exchange of 4-Ammoniobutanal (EX_4abutn[e])
   4-aminobutanal [extracellular] => 4-aminobutanal [boundary]

839. Exchange of 4-Ammoniobutanal (reversible) (EX_4abutn[e]_REV)
   4-aminobutanal [boundary] => 4-aminobutanal [extracellular]

840. Exchange of CTP (EX_ctp[e])
   CTP [extracellular] => CTP [boundary]

841. Exchange of CTP (reversible) (EX_ctp[e]_REV)
   CTP [boundary] => CTP [extracellular]

842. Exchange of dGMP (EX_dgmp[e])
   dGMP [extracellular] => dGMP [boundary]

843. Exchange of dGMP (reversible) (EX_dgmp[e]_REV)
   dGMP [boundary] => dGMP [extracellular]

844. Exchange of Glycerone (EX_dha[e])
   glycerone [extracellular] => glycerone [boundary]

845. Exchange of Glycerone (reversible) (EX_dha[e]_REV)
   glycerone [boundary] => glycerone [extracellular]

846. Exchange of Glycerone Phosphate (EX_dhap[e])
   DHAP [extracellular] => DHAP [boundary]

847. Exchange of Glycerone Phosphate (reversible) (EX_dhap[e]_REV)
   DHAP [boundary] => DHAP [extracellular]

848. Exchange of dTMP (EX_dtmp[e])
   dTMP [extracellular] => dTMP [boundary]

849. Exchange of dTMP (reversible) (EX_dtmp[e]_REV)
   dTMP [boundary] => dTMP [extracellular]

850. Exchange of Alpha-D-Glucose 1-Phosphate (EX_g1p[e])
   glucose-1-phosphate [extracellular] => glucose-1-phosphate [boundary]

851. Exchange of Alpha-D-Glucose 1-Phosphate (reversible) (EX_g1p[e]_REV)
   glucose-1-phosphate [boundary] => glucose-1-phosphate [extracellular]

852. Exchange of Gamma-Glutamyl-Beta-Cyanoalanine (EX_HC01577[e])
   gamma-glutamyl-beta-cyanoalanine [extracellular] => gamma-glutamyl-beta-cyanoalanine [boundary]

853. Exchange of Gamma-Glutamyl-Beta-Cyanoalanine (reversible) (EX_HC01577[e]_REV)
   gamma-glutamyl-beta-cyanoalanine [boundary] => gamma-glutamyl-beta-cyanoalanine [extracellular]

854. Exchange of Uroporphyrinogeni (EX_HC01609[e])
   uroporphyrinogen I [extracellular] => uroporphyrinogen I [boundary]

855. Exchange of Uroporphyrinogeni (reversible) (EX_HC01609[e]_REV)
   uroporphyrinogen I [boundary] => uroporphyrinogen I [extracellular]

856. Exchange of Coproporphyrinogeni (EX_HC01610[e])
   coproporphyrinogen I [extracellular] => coproporphyrinogen I [boundary]

857. Exchange of Coproporphyrinogeni (reversible) (EX_HC01610[e]_REV)
   coproporphyrinogen I [boundary] => coproporphyrinogen I [extracellular]

858. Exchange of Gamma-Glutamyl-3-Aminopropiononitrile (EX_HC01700[e])
   gamma-glutamyl-3-aminopropiononitrile [extracellular] => gamma-glutamyl-3-aminopropiononitrile [boundary]

859. Exchange of Gamma-Glutamyl-3-Aminopropiononitrile (reversible) (EX_HC01700[e]_REV)
   gamma-glutamyl-3-aminopropiononitrile [boundary] => gamma-glutamyl-3-aminopropiononitrile [extracellular]

860. Exchange of Gm2-Pool (EX_HC02160[e])
   GM2 [extracellular] => GM2 [boundary]

861. Exchange of Gm2-Pool (reversible) (EX_HC02160[e]_REV)
   GM2 [boundary] => GM2 [extracellular]

862. Exchange of Gm1-Pool (EX_HC02161[e])
   GM1 [extracellular] => GM1 [boundary]

863. Exchange of Gm1-Pool (reversible) (EX_HC02161[e]_REV)
   GM1 [boundary] => GM1 [extracellular]

864. Exchange of 5-O-Phosphonato-Alpha-D-Ribofuranosyl Diphosphate (EX_prpp[e])
   PRPP [extracellular] => PRPP [boundary]

865. Exchange of 5-O-Phosphonato-Alpha-D-Ribofuranosyl Diphosphate (reversible) (EX_prpp[e]_REV)
   PRPP [boundary] => PRPP [extracellular]

866. Exchange of [ (2R, 3S, 4R, 5R)-5- (2, 4-Dioxo-1, 2, 3, 4-Tetrahydropyrimidin-1-Yl)-3, 4-Dihydroxyoxolan-2-Yl]Methyl {[ (3R, 4S, 5S, 6R)-3, 4, 5-Trihydroxy-6- (Hydroxymethyl)Oxan-2-Yl Phosphonato]Oxy}Phosphonate (EX_udpg[e])
   UDP-glucose [extracellular] => UDP-glucose [boundary]

867. Exchange of [ (2R, 3S, 4R, 5R)-5- (2, 4-Dioxo-1, 2, 3, 4-Tetrahydropyrimidin-1-Yl)-3, 4-Dihydroxyoxolan-2-Yl]Methyl {[ (3R, 4S, 5S, 6R)-3, 4, 5-Trihydroxy-6- (Hydroxymethyl)Oxan-2-Yl Phosphonato]Oxy}Phosphonate (reversible) (EX_udpg[e]_REV)
   UDP-glucose [boundary] => UDP-glucose [extracellular]

868. Exchange of CDP (EX_cdp[e])
   CDP [extracellular] => CDP [boundary]

869. Exchange of CDP  (reversible) (EX_cdp[e]_REV)
   CDP [boundary] => CDP [extracellular]

870. Exchange of ({[ (2R, 3S, 5R)-3-Hydroxy-5- (5-Methyl-2, 4-Dioxo-1, 2, 3, 4-Tetrahydropyrimidin-1-Yl)Oxolan-2-Yl]Methyl Phosphonato}Oxy)Phosphonate (EX_dtdp[e])
   dTDP [extracellular] => dTDP [boundary]

871. Exchange of ({[ (2R, 3S, 5R)-3-Hydroxy-5- (5-Methyl-2, 4-Dioxo-1, 2, 3, 4-Tetrahydropyrimidin-1-Yl)Oxolan-2-Yl]Methyl Phosphonato}Oxy)Phosphonate  (reversible) (EX_dtdp[e]_REV)
   dTDP [boundary] => dTDP [extracellular]

872. Exchange of L-3-Cyanoalanine (EX_HC00955[e])
   L-3-cyanoalanine [extracellular] => L-3-cyanoalanine [boundary]

873. Exchange of L-3-Cyanoalanine  (reversible) (EX_HC00955[e]_REV)
   L-3-cyanoalanine [boundary] => L-3-cyanoalanine [extracellular]

874. Exchange of Antichymotrypsin (EX_HC00002[e])
   antichymotrypsin [extracellular] => antichymotrypsin [boundary]

875. Exchange of Antichymotrypsin  (reversible) (EX_HC00002[e]_REV)
   antichymotrypsin [boundary] => antichymotrypsin [extracellular]

876. Exchange of Antitrypsin (EX_HC00003[e])
   antitrypsin [extracellular] => antitrypsin [boundary]

877. Exchange of Antitrypsin  (reversible) (EX_HC00003[e]_REV)
   antitrypsin [boundary] => antitrypsin [extracellular]

878. Exchange of Apoa1 (EX_HC00004[e])
   apoA1 [extracellular] => apoA1 [boundary]

879. Exchange of Apoa1  (reversible) (EX_HC00004[e]_REV)
   apoA1 [boundary] => apoA1 [extracellular]

880. Exchange of Haptoglobin (EX_HC01939[e])
   haptoglobin [extracellular] => haptoglobin [boundary]

881. Exchange of Haptoglobin  (reversible) (EX_HC01939[e]_REV)
   haptoglobin [boundary] => haptoglobin [extracellular]

882. Exchange of Chitobiose (EX_HC00822[e])
   chitobiose [extracellular] => chitobiose [boundary]

883. Exchange of Chitobiose  (reversible) (EX_HC00822[e]_REV)
   chitobiose [boundary] => chitobiose [extracellular]

884. Exchange of Glutathionyl-Leuc4 (EX_HC02199[e])
   glutathionyl-leukotriene C4 [extracellular] => glutathionyl-leukotriene C4 [boundary]

885. Exchange of Glutathionyl-Leuc4  (reversible) (EX_HC02199[e]_REV)
   glutathionyl-leukotriene C4 [boundary] => glutathionyl-leukotriene C4 [extracellular]

886. Exchange of S-Glutathionyl-2-4-Dinitrobenzene (EX_HC02200[e])
   S-glutathionyl-2-4-dinitrobenzene [extracellular] => S-glutathionyl-2-4-dinitrobenzene [boundary]

887. Exchange of S-Glutathionyl-2-4-Dinitrobenzene  (reversible) (EX_HC02200[e]_REV)
   S-glutathionyl-2-4-dinitrobenzene [boundary] => S-glutathionyl-2-4-dinitrobenzene [extracellular]

888. Exchange of S-Glutathionyl-Ethacrynic-Acid (EX_HC02201[e])
   S-glutathionyl-ethacrynic acid [extracellular] => S-glutathionyl-ethacrynic acid [boundary]

889. Exchange of S-Glutathionyl-Ethacrynic-Acid  (reversible) (EX_HC02201[e]_REV)
   S-glutathionyl-ethacrynic acid [boundary] => S-glutathionyl-ethacrynic acid [extracellular]

890. Exchange of Reverse-Triiodthyronine (EX_HC02187[e])
   reverse triiodthyronine [extracellular] => reverse triiodthyronine [boundary]

891. Exchange of Reverse-Triiodthyronine  (reversible) (EX_HC02187[e]_REV)
   reverse triiodthyronine [boundary] => reverse triiodthyronine [extracellular]

892. Exchange of Spermine Monoaldehyde (EX_CE1935[e])
   spermine monoaldehyde [extracellular] => spermine monoaldehyde [boundary]

893. Exchange of Spermine Monoaldehyde  (reversible) (EX_CE1935[e]_REV)
   spermine monoaldehyde [boundary] => spermine monoaldehyde [extracellular]

894. Exchange of Spermidine Monoaldehyde 2 (EX_CE1940[e])
   spermidine monoaldehyde 2 [extracellular] => spermidine monoaldehyde 2 [boundary]

895. Exchange of Spermidine Monoaldehyde 2  (reversible) (EX_CE1940[e]_REV)
   spermidine monoaldehyde 2 [boundary] => spermidine monoaldehyde 2 [extracellular]

896. Exchange of Spermidine Dialdehyde (EX_CE1943[e])
   spermidine dialdehyde [extracellular] => spermidine dialdehyde [boundary]

897. Exchange of Spermidine Dialdehyde  (reversible) (EX_CE1943[e]_REV)
   spermidine dialdehyde [boundary] => spermidine dialdehyde [extracellular]

898. Exchange of Spermidine Monoaldehyde 1 (EX_CE1939[e])
   spermidine monoaldehyde 1 [extracellular] => spermidine monoaldehyde 1 [boundary]

899. Exchange of Spermidine Monoaldehyde 1  (reversible) (EX_CE1939[e]_REV)
   spermidine monoaldehyde 1 [boundary] => spermidine monoaldehyde 1 [extracellular]

900. Exchange of Maltononaose (EX_CE2838[e])
   maltononaose [extracellular] => maltononaose [boundary]

901. Exchange of Maltononaose  (reversible) (EX_CE2838[e]_REV)
   maltononaose [boundary] => maltononaose [extracellular]